Penicillin and cephalosporin biosynthesis in Shewanella frigidimarina (strain NCIMB 400)
Subsystem of Path2Models BMID000000140549, a genome-scale metabolic model of Shewanella frigidimarina (strain NCIMB 400). It holds 2 reactions and 2 genes.
The model assigns no subsystems; reactions are grouped by the KEGG pathway of their KEGG reaction, so a group may be only a fragment of its pathway. Arrows are two-way because the pipeline did not curate directions.

1. Penicillin hydrolase (MNXR60099_i), EC 3.5.2.6
   H2O + penicillin <=> penicilloic acid  (intracellular)
   Genes: bla
   KEGG R06363

2. R04872 (MNXR5551_i), EC 1.21.3.1
   isopenicillin N(1-) + 2 H2O <=> N-[(5S)-5-ammonio-5-carboxylatopentanoyl]-L-cysteinyl-D-valinate + dioxygen  (intracellular)
   Genes: SFRI_RS07650
   KEGG R04872